Generated by homology with MetaCyc database (JunGeng/Microbiota-D3): glycolysis I (from glucose 6-phosphate)
Organism: an organism or community that the file does not name
8 reactions and 10 genes.

1. 2,3-bisphosphoglycerate-independent phosphoglycerate mutase;2,3-bisphosphoglycerate-dependent phosphoglycerate mutase;cofactor-independent phosphoglycerate mutase, EC 5.4.2.12
   2-phospho-D-glycerate <=> 3-phospho-D-glycerate  (system)
   Genes: WP_005357434.1 or WP_015567038.1
   Rhea 15904; KEGG R01518

2. phosphoglycerate kinase;3-phosphoglycerate kinase, EC 2.7.2.3
   ATP + 3-phospho-D-glycerate <=> ADP + 3-phospho-D-glyceroyl-phosphate  (system)
   Genes: WP_005357440.1
   Rhea 14804; KEGG R01512

3. glyceraldehyde-3-phosphate dehydrogenase;NAD-dependent glyceraldehyde-3-phosphate dehydrogenase;NAD+-dependent glyceraldehyde-3-phosphate dehydrogenase;glyceraldehyde 3-phosphate dehydrogenase, EC 1.2.1.12
   D-glyceraldehyde 3-phosphate + NAD+ + phosphate <=> 3-phospho-D-glyceroyl-phosphate + NADH + H+  (system)
   Genes: WP_005354788.1
   Rhea 10303; KEGG R01061

4. phosphohexose isomerase;phosphoglucose isomerase;glucose-6-phosphate isomerase;Glucose-6-phosphate isomerase;glucose 6-phosphate isomerase, EC 5.3.1.9
   D-glucose-6-phosphate <=> beta-D-fructofuranose 6-phosphate  (system)
   Genes: WP_005353800.1
   Rhea 11819; KEGG R00771

5. 6-phosphofructokinase;6-phosphofructose kinase, EC 2.7.1.11
   ATP + beta-D-fructofuranose 6-phosphate => ADP + beta-D-fructose 1,6-bisphosphate + H+  (system)
   Genes: WP_005353358.1 or WP_005356073.1
   Rhea 16110; KEGG R00756

6. fructose-bisphosphate aldolase;fructose-1,6-bisphosphate aldolase;D-fructose-1,6-bisphosphate D-glyceraldehyde-3-phosphate-lyase (glycerone-phosphate-forming);fructose bisphosphate aldolase;D-fructose 1,6-bisphosphate aldolase, EC 4.1.2.13
   beta-D-fructose 1,6-bisphosphate <=> glycerone phosphate + D-glyceraldehyde 3-phosphate  (system)
   Genes: WP_005354848.1
   Rhea 14732; KEGG R01068

7. triose phosphate isomerase;D-glyceraldehyde-3-phosphate aldose-ketose-isomerase;triosephosphate isomerase;triose-phosphate isomerase, EC 5.3.1.1
   D-glyceraldehyde 3-phosphate <=> glycerone phosphate  (system)
   Genes: WP_005357436.1
   Rhea 18588; KEGG R01015

8. pyruvate kinase, EC 2.7.1.40
   ADP + phosphoenolpyruvate + H+ => ATP + pyruvate  (system)
   Genes: WP_005357787.1
   Rhea 18157; KEGG R00200

Genes: WP_005354788.1, WP_005354848.1, WP_005353358.1, WP_005356073.1, WP_005357434.1, WP_015567038.1, WP_005357436.1, WP_005357440.1, WP_005353800.1, WP_005357787.1